# Fructose and mannose metabolism - Yersinia pestis El Dorado
KEGG pathway ypl00051
Organism: Yersinia pestis El Dorado (Prokaryotes > Bacteria > Enterobacteria > Yersinia)
Projected from a reference pathway through KEGG orthologs, so not all of it need apply to this organism.
Class: Metabolism > Carbohydrate metabolism

GDP-Man biosynthesis, Fru-6P => GDP-Man (module M01000, complete in this genome)
1) D-Fructose 6-phosphate <=> D-Mannose 6-phosphate. D-Mannose 6-phosphate <=> D-Fructose 6-phosphate (R00772, EC 5.3.1.8). Catalysed by mannose-6-phosphate isomerase: manA (CH46_2851).
2) D-Mannose 6-phosphate <=> D-Mannose 1-phosphate (R01818, EC 5.4.2.8). Catalysed by phosphomannomutase: CH46_2002, CH46_2631.
3) D-Mannose 1-phosphate => GDP-mannose. GTP + D-Mannose 1-phosphate <=> Diphosphate + GDP-mannose (R00885, EC 2.7.7.13). Catalysed by mannose-1-phosphate guanylyltransferase: CH46_2000.

Further reactions
* GDP-mannose => GDP-4-dehydro-6-deoxy-D-mannose. GDP-mannose <=> GDP-4-dehydro-6-deoxy-D-mannose + H2O (R00888, EC 4.2.1.47). Catalysed by GDPmannose 4,6-dehydratase: CH46_1996, CH46_1997.
* D-Fructose => D-Fructose 6-phosphate. ATP + D-Fructose <=> ADP + D-Fructose 6-phosphate (R00760, EC 2.7.1.4). Catalysed by fructokinase: CH46_1893.
* D-Fructose 6-phosphate => D-Fructose 1,6-bisphosphate. ATP + D-Fructose 6-phosphate <=> ADP + D-Fructose 1,6-bisphosphate (R00756, EC 2.7.1.11). Catalysed by 6-phosphofructokinase 1: pfkA (CH46_837).
* D-Fructose 1,6-bisphosphate => D-Fructose 6-phosphate. D-Fructose 1,6-bisphosphate + H2O <=> D-Fructose 6-phosphate + Orthophosphate (R00762, EC 3.1.3.11). Catalysed by fructose-1,6-bisphosphatase II: glpX (CH46_825); fructose-1,6-bisphosphatase I: CH46_1568.
* D-Fructose 1,6-bisphosphate <=> D-Glyceraldehyde 3-phosphate. D-Fructose 1,6-bisphosphate <=> Glycerone phosphate + D-Glyceraldehyde 3-phosphate (R01068, EC 4.1.2.13). Catalysed by fructose-bisphosphate aldolase, class II: CH46_1096, fbaA (CH46_4227).
* D-Glyceraldehyde 3-phosphate <=> Glycerone phosphate (R01015, EC 5.3.1.1). Catalysed by triosephosphate isomerase (TIM): tpiA (CH46_829).
* D-Fructose 1-phosphate <=> Glycerone phosphate + D-Glyceraldehyde (R02568, EC 4.1.2.13). Catalysed by fructose-bisphosphate aldolase, class II: CH46_1096, fbaA.
* D-Fructose 1-phosphate => D-Fructose 1,6-bisphosphate. ATP + D-Fructose 1-phosphate <=> ADP + D-Fructose 1,6-bisphosphate (R13203, EC 2.7.1.56). Catalysed by 1-phosphofructokinase: pfkB (CH46_3831).
* D-Fructose => D-Fructose 1-phosphate. Protein N(pi)-phospho-L-histidine + D-Fructose <=> Protein histidine + D-Fructose 1-phosphate (R03232, EC 2.7.1.202). Catalysed by fructose PTS system EIIBC or EIIC component: CH46_3830.
* D-Mannose => D-Mannose 6-phosphate. Protein N(pi)-phospho-L-histidine + D-Mannose <=> Protein histidine + D-Mannose 6-phosphate (R02630, EC 2.7.1.191). Catalysed by mannose PTS system EIIAB component: manX (CH46_3365); mannose PTS system EIIC component: CH46_3366; mannose PTS system EIID component: CH46_3367.
* L-Rhamnose <=> L-Rhamnulose (R02437, EC 5.3.1.14). Catalysed by L-rhamnose isomerase: rhaA (CH46_586).
* L-Rhamnulose => L-Rhamnulose 1-phosphate. ATP + L-Rhamnulose <=> ADP + L-Rhamnulose 1-phosphate (R03014, EC 2.7.1.5). Catalysed by rhamnulokinase: rhaB (CH46_585).
* L-Rhamnulose 1-phosphate => (S)-Lactaldehyde + Glycerone phosphate. L-Rhamnulose 1-phosphate <=> Glycerone phosphate + (S)-Lactaldehyde (R02263, EC 4.1.2.19). Catalysed by rhamnulose-1-phosphate aldolase: rhaD (CH46_587).
* 2,4-Diketo-3-deoxy-L-fuconate => (S)-Lactate. 2,4-Diketo-3-deoxy-L-fuconate + H2O <=> (S)-Lactate + Pyruvate (R10691, EC 3.7.1.26). Catalysed by 2,4-didehydro-3-deoxy-L-rhamnonate hydrolase: CH46_3560.
* alpha-D-Glucose <=> D-Fructose (R00878, EC 5.3.1.5). Catalysed by xylose isomerase: xylA (CH46_1015).
* D-Allose 6-phosphate <=> D-Allulose 6-phosphate (R09030, EC 5.3.1.6). Catalysed by ribose 5-phosphate isomerase B: rpiB (CH46_1742).
* L-Fuconate => 2-Dehydro-3-deoxy-L-fuconate. L-Fuconate <=> 2-Dehydro-3-deoxy-L-fuconate + H2O (R03688, EC 4.2.1.68). Catalysed by L-fuconate dehydratase: CH46_3559.
* 2-Dehydro-3-deoxy-L-fuconate => 2,4-Diketo-3-deoxy-L-fuconate. 2-Dehydro-3-deoxy-L-fuconate + NAD+ <=> 2,4-Diketo-3-deoxy-L-fuconate + NADH + H+ (R10690, EC 1.1.1.434). Catalysed by 2-dehydro-3-deoxy-L-fuconate 4-dehydrogenase: CH46_3561.
* D-Mannitol 1-phosphate <=> D-Fructose 6-phosphate. D-Mannitol 1-phosphate + NAD+ <=> D-Fructose 6-phosphate + NADH + H+ (R00758, EC 1.1.1.17). Catalysed by mannitol-1-phosphate 5-dehydrogenase: mtlD (CH46_982).
* Mannitol <=> D-Fructose. Mannitol + NAD+ <=> D-Fructose + NADH + H+ (R00868, EC 1.1.1.11). Catalysed by D-arabinitol 4-dehydrogenase: CH46_2782.
* D-Mannitol 1-phosphate <=> Mannitol. D-Mannitol 1-phosphate + H2O <=> Mannitol + Orthophosphate (R02167, EC 3.1.3.22). Catalysed by mannitol-1-/sugar-/sorbitol-6-phosphatase: CH46_2554; mannitol-1-/sugar-/sorbitol-6-/2-deoxyglucose-6-phosphatase: yniC (CH46_2661).
* Mannitol => D-Mannitol 1-phosphate. Protein N(pi)-phospho-L-histidine + Mannitol <=> Protein histidine + D-Mannitol 1-phosphate (R02704, EC 2.7.1.197). Catalysed by mannitol PTS system EIICBA or EIICB component: mtlA (CH46_981).

Modules complete in this genome
* GDP-Man biosynthesis, Fru-6P => GDP-Man (M01000)
